One subsystem of 16bestgem Ectocarpus sp7, a genome-scale metabolic model of Ectocarpus: 3 reactions and 10 genes.

- dioxygen [cytosol] + 4 a reduced cytochrome c6 [cytosol] + 8 H+ [cytosol] => 4 H+ [extracellular] + 4 an oxidized cytochrome c6 [cytosol] + 2 H2O [cytosol]. cytochrome-c oxidase, encoded by (Ec_21_005020_1) or (Ec_02_000440_1) or (Ec_11_002950_1).
- 2 an oxidized cytochrome c6 [cytosol] + a plastoquinol [cytosol] + 2 H+ [extracellular] => 4 H+ [cytosol] + 2 a reduced cytochrome c6 [cytosol] + a plastoquinone [cytosol]. RXN1YI0-20, encoded by Ec_05_006690_1.
- succinate [extracellular] + a plastoquinone [cytosol] => fumarate [extracellular] + a plastoquinol [cytosol]. RXN1YI0-14, encoded by (Ec_07_007310_1) or (Ec_21_003470_1 and Ec_21_003470_2) or (Ec_05_003640_1) or (Ec_11_000360_1) or (Ec_27_006560_1).

Genes: Ec_21_005020_1, Ec_02_000440_1, Ec_11_002950_1, Ec_07_007310_1, Ec_21_003470_1, Ec_21_003470_2, Ec_05_003640_1, Ec_11_000360_1, Ec_27_006560_1, Ec_05_006690_1

Subsystem: succinate to chytochrome c oxidase via cytochrome c6